Transport [c, lp] in Saccharomyces cerevisiae S288C
Subsystem of The Consensus Genome-Scale Metabolic Model of Yeast (hongzhonglu/digital_cell_course), a genome-scale metabolic model of Saccharomyces cerevisiae S288C. It holds 34 reactions.

1. ergosterol transport (r_1759)
   ergosterol [cytoplasm] <=> ergosterol [lipid particle]
   MetaNetX MNXR97950

2. H+ diffusion (r_1827)
   H+ [cytoplasm] <=> H+ [lipid particle]
   MetaNetX MNXR100765

3. coenzyme A: cytoplasm to LP (r_2125)
   coenzyme A [cytoplasm] <=> coenzyme A [lipid particle]
   Evidence: PMID 22672422
   KEGG R00197; MetaNetX MNXR138960
   Note: MetaNetX ID curated (PR #220)

4. hexadecanoate (n-C16:0) transport, cytoplasm-lipid particle (r_3571)
   palmitate [cytoplasm] <=> palmitate [lipid particle]
   MetaNetX MNXR99101

5. hexadecenoate (n-C16:1) transport, cytoplasm-lipid particle (r_3572)
   palmitoleate [cytoplasm] <=> palmitoleate [lipid particle]

6. octadecanoate (n-C18:0) transport, cytoplasm-lipid particle (r_3573)
   stearate [cytoplasm] <=> stearate [lipid particle]
   MetaNetX MNXR99109

7. octadecenoate (n-C18:1) transport, cytoplasm-lipid particle (r_3574)
   oleate [cytoplasm] <=> oleate [lipid particle]
   MetaNetX MNXR99110

8. lauroyl-CoA transport, cytoplasm-lipid particle (r_3575)
   lauroyl-CoA [cytoplasm] <=> lauroyl-CoA [lipid particle]

9. myristoyl-CoA transport, cytoplasm-lipid particle (r_3576)
   myristoyl-CoA [cytoplasm] <=> myristoyl-CoA [lipid particle]

10. palmitoyl-CoA transport, cytoplasm-lipid particle (r_3577)
   palmitoyl-CoA [cytoplasm] <=> palmitoyl-CoA [lipid particle]
   MetaNetX MNXR103046

11. palmitoleoyl-CoA transport, cytoplasm-lipid particle (r_3578)
   palmitoleoyl-CoA(4-) [cytoplasm] <=> palmitoleoyl-CoA(4-) [lipid particle]

12. stearoyl-CoA transport, cytoplasm-lipid particle (r_3579)
   stearoyl-CoA [cytoplasm] <=> stearoyl-CoA [lipid particle]
   MetaNetX MNXR104598

13. oleoyl-CoA transport, cytoplasm-lipid particle (r_3580)
   oleoyl-CoA [cytoplasm] <=> oleoyl-CoA [lipid particle]
   MetaNetX MNXR128426

14. glycerol 3-phosphate transport, cytoplasm-lipid particle (r_3581)
   glycerol 3-phosphate [cytoplasm] <=> glycerol 3-phosphate [lipid particle]
   MetaNetX MNXR100308

15. dihydroxyacetone phosphate transport, cytoplasm-lipid particle (r_3582)
   dihydroxyacetone phosphate [cytoplasm] <=> dihydroxyacetone phosphate [lipid particle]
   MetaNetX MNXR97366

16. NADPH transport, cytoplasm-lipid particle (r_3583)
   NADPH [cytoplasm] <=> NADPH [lipid particle]
   MetaNetX MNXR101894

17. NADP(+) transport, cytoplasm-lipid particle (r_3584)
   NADP(+) [cytoplasm] <=> NADP(+) [lipid particle]
   MetaNetX MNXR101896

18. ATP transport, cytoplasm-lipid particle (r_3585)
   ATP [cytoplasm] <=> ATP [lipid particle]
   MetaNetX MNXR96140

19. AMP transport, cytoplasm-lipid particle (r_3586)
   AMP [cytoplasm] <=> AMP [lipid particle]
   MetaNetX MNXR95830

20. diphosphate transport, cytoplasm-lipid particle (r_3587)
   diphosphate [cytoplasm] <=> diphosphate [lipid particle]
   MetaNetX MNXR103112

21. diglyceride (1-16:0, 2-16:1) transport, cytoplasm-lipid particle (r_3588)
   diglyceride (1-16:0, 2-16:1) [cytoplasm] <=> diglyceride (1-16:0, 2-16:1) [lipid particle]

22. diglyceride (1-16:1, 2-16:1) transport, cytoplasm-lipid particle (r_3589)
   diglyceride (1-16:1, 2-16:1) [cytoplasm] <=> diglyceride (1-16:1, 2-16:1) [lipid particle]

23. diglyceride (1-18:0, 2-16:1) transport, cytoplasm-lipid particle (r_3590)
   diglyceride (1-18:0, 2-16:1) [cytoplasm] <=> diglyceride (1-18:0, 2-16:1) [lipid particle]

24. diglyceride (1-18:1, 2-16:1) transport, cytoplasm-lipid particle (r_3591)
   diglyceride (1-18:1, 2-16:1) [cytoplasm] <=> diglyceride (1-18:1, 2-16:1) [lipid particle]

25. diglyceride (1-16:0, 2-18:1) transport, cytoplasm-lipid particle (r_3592)
   diglyceride (1-16:0, 2-18:1) [cytoplasm] <=> diglyceride (1-16:0, 2-18:1) [lipid particle]

26. diglyceride (1-16:1, 2-18:1) transport, cytoplasm-lipid particle (r_3593)
   diglyceride (1-16:1, 2-18:1) [cytoplasm] <=> diglyceride (1-16:1, 2-18:1) [lipid particle]

27. diglyceride (1-18:0, 2-18:1) transport, cytoplasm-lipid particle (r_3594)
   diglyceride (1-18:0, 2-18:1) [cytoplasm] <=> diglyceride (1-18:0, 2-18:1) [lipid particle]

28. diglyceride (1-18:1, 2-18:1) transport, cytoplasm-lipid particle (r_3595)
   diglyceride (1-18:1, 2-18:1) [cytoplasm] <=> diglyceride (1-18:1, 2-18:1) [lipid particle]

29. H2O transport, cytoplasm-lipid particle (r_3596)
   H2O [cytoplasm] <=> H2O [lipid particle]
   MetaNetX MNXR98641

30. glycerol transport, lipid particle-cytoplasm (r_3597)
   glycerol [lipid particle] <=> glycerol [cytoplasm]
   MetaNetX MNXR100343

31. docosanoyl-CoA transport, lipid particle-cytoplasm (r_3598)
   docosanoyl-CoA [lipid particle] <=> docosanoyl-CoA [cytoplasm]

32. tetracosanoyl-CoA transport, lipid particle-cytoplasm (r_3599)
   tetracosanoyl-CoA [lipid particle] <=> tetracosanoyl-CoA [cytoplasm]
   MetaNetX MNXR137463

33. hexacosanoyl-CoA transport, lipid particle-cytoplasm (r_3600)
   hexacosanoyl-CoA [lipid particle] <=> hexacosanoyl-CoA [cytoplasm]
   MetaNetX MNXR124347

34. farnesyl diphosphate transport (r_4604)
   farnesyl diphosphate [cytoplasm] <=> farnesyl diphosphate [lipid particle]
   MetaNetX MNXR99646
   Note: added after Gapfilling (PR #185); seed:rxn13290; unknown transporter